Cardiolipin Biosynthesis CL(i-12:0/i-12:0/19:0/20:0) (SMP0375959)

Organism: Homo sapiens
Category: Metabolite Pathway / Metabolic

Description:
Cardiolipin (CL) is an important component of the inner mitochondrial membrane where it constitutes about 20% of the total lipid composition. It is essential for the optimal function of numerous enzymes that are involved in mitochondrial energy metabolism (Wikipedia). Cardiolipin biosynthesis occurs mainly in the mitochondria, but there also exists an alternative synthesis route for CDP-diacylglycerol that takes place in the endoplasmic reticulum. This second route may supplement this pathway. All membrane-localized enzymes are coloured dark green in the image. First, dihydroxyacetone phosphate (or glycerone phosphate) from glycolysis is used by the cytosolic enzyme glycerol-3-phosphate dehydrogenase [NAD(+)] to synthesize sn-glycerol 3-phosphate. Second, the mitochondrial outer membrane enzyme glycerol-3-phosphate acyltransferase esterifies an acyl-group to the sn-1 position of sn-glycerol 3-phosphate to form 1-acyl-sn-glycerol 3-phosphate (lysophosphatidic acid or LPA). Third, the enzyme 1-acyl-sn-glycerol-3-phosphate acyltransferase converts LPA into phosphatidic acid (PA or 1,2-diacyl-sn-glycerol 3-phosphate) by esterifying an acyl-group to the sn-2 position of the glycerol backbone. PA is then transferred to the inner mitochondrial membrane to continue cardiolipin synthesis. Fourth, magnesium-dependent phosphatidate cytidylyltransferase catalyzes the conversion of PA into CDP-diacylglycerol. Fifth, CDP-diacylglycerol--glycerol-3-phosphate 3-phosphatidyltransferase synthesizes phosphatidylglycerophosphate (PGP). Sixth, phosphatidylglycerophosphatase and protein-tyrosine phosphatase dephosphorylates PGP to form phosphatidylglycerol (PG). Last, cardiolipin synthase catalyzes the synthesis of cardiolipin by transferring a phosphatidyl group from a second CDP-diacylglycerol to PG. It requires a divalent metal cation cofactor.

Proteins:
Glycerol-3-phosphate dehydrogenase [NAD(+)], cytoplasmic (GPD1, P21695); 1-Acyl-sn-glycerol-3-phosphate acyltransferase epsilon (AGPAT5, Q9NUQ2); Phosphatidate cytidylyltransferase 2 (CDS2, O95674); CDP-diacylglycerol--glycerol-3-phosphate 3-phosphatidyltransferase, mitochondrial (PGS1, Q32NB8); Phosphatidylglycerophosphatase and protein-tyrosine phosphatase 1 (PTPMT1, Q8WUK0); Cardiolipin synthase (CRLS1, Q9UJA2); Glycerol-3-phosphate acyltransferase

Genes in the diagram:
GPAM

Metabolites:
CDP-DG(i-12:0/i-12:0); Coenzyme A; Cytidine monophosphate; Cytidine triphosphate; Dihydroxyacetone phosphate; Glycerol 3-phosphate; Hydrogen Ion; Isododecanoyl-CoA; LysoPA(i-12:0/0:0); NAD; NADH; PA(i-12:0/i-12:0); PG(16:0/16:0); PGP(i-12:0/i-12:0); Phosphate; Pyrophosphate; Water

Reactions among these elements:
1. Dihydroxyacetone phosphate + NADH => Glycerol 3-phosphate + NAD; enzyme: Glycerol-3-phosphate dehydrogenase [NAD(+)], cytoplasmic (GPD1)
2. Isododecanoyl-CoA + Glycerol 3-phosphate => Coenzyme A + LysoPA(i-12:0/0:0); enzyme: Glycerol-3-phosphate acyltransferase (GPAM)
3. LysoPA(i-12:0/0:0) + Isododecanoyl-CoA => PA(i-12:0/i-12:0) + Coenzyme A; enzyme: 1-Acyl-sn-glycerol-3-phosphate acyltransferase epsilon (AGPAT5)
4. Cytidine triphosphate + PA(i-12:0/i-12:0) => Pyrophosphate + CDP-DG(i-12:0/i-12:0); enzyme: Phosphatidate cytidylyltransferase 2 (CDS2)
5. CDP-DG(i-12:0/i-12:0) + Glycerol 3-phosphate => PGP(i-12:0/i-12:0) + Cytidine monophosphate; enzyme: CDP-diacylglycerol--glycerol-3-phosphate 3-phosphatidyltransferase, mitochondrial (PGS1)

References:
PMID 16678169, PMID 21173190, PMID 22409430, PMID 18238778, PMID 16460752, PMID 24549054, PMID 7772607, PMID 14702039, PMID 17974005